One subsystem of SRR9205553.asm1 (Gibbons-Lab/2021_microbiome_course_data), a genome-scale metabolic model of an organism or community that the file does not name: 16 reactions and 6 genes.
The model file names no subsystems; reactions are grouped by the subsystem or pathway that their identifiers have in BiGG, VMH, KEGG or MetaCyc, so a group may be only a fragment of its pathway.

reaction | equation | compartment | EC | gene rule | PMID
Ampicilin  transport out via proton antiport TtgABC system  cytoplasmexternal | Ampicillin [cytosol] + H+ [periplasm] -> Ampicillin [extracellular space] + H+ [cytosol] | several | - | k141_23_303 or (k141_20_26 and k141_32_13 and k141_78_29) | -
Ampicilin  transport out via proton antiport TtgABC system  periplasmexternal | Ampicillin [periplasm] + H+ [periplasm] -> Ampicillin [extracellular space] + H+ [cytosol] | several | - | k141_23_303 or (k141_20_26 and k141_32_13 and k141_78_29) | -
Chloramphenicol extrusion | Chloramphenicol [cytosol] + H+ [periplasm] -> Chloramphenicol [extracellular space] + H+ [cytosol] | several | - | k141_23_303 or (k141_20_26 and k141_32_13 and k141_78_29) | -
Chloramphenicol extrusion via ABC system | ATP [cytosol] + Chloramphenicol [cytosol] + H2O [cytosol] -> ADP [cytosol] + Chloramphenicol [extracellular space] + H+ [cytosol] + Phosphate [cytosol] | several | - | k141_81_127 | -
Formaldehyde extrusion pump | Formaldehyde [cytosol] + H+ [periplasm] -> Formaldehyde [extracellular space] + H+ [cytosol] | several | - | k141_20_26 and k141_32_13 and k141_78_29 | -
Formaldehyde extrusion  pp | Formaldehyde [cytosol] + H+ [periplasm] -> Formaldehyde [periplasm] + H+ [cytosol] | several | - | k141_103_294 | -
Indole transport out via proton antiport  cytosolexternal | H+ [periplasm] + Indole [cytosol] -> H+ [cytosol] + Indole [extracellular space] | several | - | k141_23_303 or (k141_20_26 and k141_32_13 and k141_78_29) | -
Indole transport out via proton antiport  periplasmexternal | H+ [periplasm] + Indole [periplasm] -> H+ [cytosol] + Indole [extracellular space] | several | - | k141_23_303 or (k141_20_26 and k141_32_13 and k141_78_29) | -
M xylene  transport out via proton antiport  cytosolexternal | H+ [periplasm] + M-Xylene [cytosol] -> H+ [cytosol] + M-Xylene [extracellular space] | several | - | k141_23_303 or (k141_20_26 and k141_32_13 and k141_78_29) | -
M xylene transport out via proton antiport  periplasmexternal | H+ [periplasm] + M-Xylene [periplasm] -> H+ [cytosol] + M-Xylene [extracellular space] | several | - | k141_23_303 or (k141_20_26 and k141_32_13 and k141_78_29) | -
Phenylethanol extrusiont via ABC system | ATP [cytosol] + H2O [cytosol] + Phenylethyl alcohol [cytosol] -> ADP [cytosol] + H+ [cytosol] + Phenylethyl alcohol [extracellular space] + Phosphate [cytosol] | several | - | k141_81_127 | -
P xylene  transport out via proton antiport  cytosolexternal | H+ [periplasm] + P-methyltoluene [cytosol] -> H+ [cytosol] + P-methyltoluene [extracellular space] | several | - | k141_23_303 or (k141_20_26 and k141_32_13 and k141_78_29) | -
P xylene transport out via proton antiport  periplasmexternal | H+ [periplasm] + P-methyltoluene [periplasm] -> H+ [cytosol] + P-methyltoluene [extracellular space] | several | - | k141_23_303 or (k141_20_26 and k141_32_13 and k141_78_29) | -
Toluene  transport out via proton antiport  cytosolexternal | H+ [periplasm] + Toluene [cytosol] -> H+ [cytosol] + Toluene [extracellular space] | several | - | k141_23_303 or (k141_20_26 and k141_32_13 and k141_78_29) | -
Toluene transport out via proton antiport  periplasmexternal | H+ [periplasm] + Toluene [periplasm] -> H+ [cytosol] + Toluene [extracellular space] | several | - | k141_23_303 or (k141_20_26 and k141_32_13 and k141_78_29) | -
Tetracycline transport via TtgABC  system | H+ [periplasm] + Tetracycline [cytosol] -> H+ [cytosol] + Tetracycline [extracellular space] | several | - | k141_23_303 or (k141_20_26 and k141_32_13 and k141_78_29) | -

Genes: k141_23_303, k141_20_26, k141_32_13, k141_78_29, k141_81_127, k141_103_294

Subsystem: Transport, solvent extrusion